Cecum.out.p_ctg.gfa.seq.fa.len.circular.fa.009 (ParkinsonLab/ChickenGIT_modeling): formaldehyde oxidation I
Organism: an organism or community that the file does not name
4 reactions and 1 gene.

1. D-glucose-6-phosphate aldose-ketose-isomerase (rxn00558_c0), EC 5.3.1.9
   D-glucose-6-phosphate ⇌ D-fructose-6-phosphate  (cytosol)
   Genes: Cecum_out_p_ctg_gfa_seq_fa_len_circular__1181639_1182943
   KEGG R00771; MetaNetX MNXR106678

2. beta-D-Glucose 6-phosphate ketol-isomerase (rxn02380_c0), EC 5.3.1.9
   beta-D-Glucose 6-phosphate ⇌ D-fructose-6-phosphate  (cytosol)
   Genes: Cecum_out_p_ctg_gfa_seq_fa_len_circular__1181639_1182943

3. alpha-D-Glucose 6-phosphate ketol-isomerase (rxn01977_c0), EC 5.3.1.9
   D-glucose-6-phosphate ⇌ beta-D-Glucose 6-phosphate  (cytosol)
   Genes: Cecum_out_p_ctg_gfa_seq_fa_len_circular__1181639_1182943

4. alpha-D-Glucose 6-phosphate ketol-isomerase (rxn15364_c0), EC 5.3.1.9
   6-O-phosphonato-alpha-D-glucopyranose ⇌ 6-O-phosphonato-beta-D-fructofuranose  (cytosol)
   Genes: Cecum_out_p_ctg_gfa_seq_fa_len_circular__1181639_1182943